# Cardiolipin Biosynthesis CL(15:0/i-16:0/18:0/18:2(9Z,11Z)) (SMP0205157)

Organism: Homo sapiens
Category: Metabolic

## Summary
Cardiolipin (CL) is an important component of the inner mitochondrial membrane where it constitutes about 20% of the total lipid composition. It is essential for the optimal function of numerous enzymes that are involved in mitochondrial energy metabolism (Wikipedia). Cardiolipin biosynthesis occurs mainly in the mitochondria, but there also exists an alternative synthesis route for CDP-diacylglycerol that takes place in the endoplasmic reticulum. This second route may supplement this pathway. All membrane-localized enzymes are coloured dark green in the image. First, dihydroxyacetone phosphate (or glycerone phosphate) from glycolysis is used by the cytosolic enzyme glycerol-3-phosphate dehydrogenase [NAD(+)] to synthesize sn-glycerol 3-phosphate. Second, the mitochondrial outer membrane enzyme glycerol-3-phosphate acyltransferase esterifies an acyl-group to the sn-1 position of sn-glycerol 3-phosphate to form 1-acyl-sn-glycerol 3-phosphate (lysophosphatidic acid or LPA). Third, the enzyme 1-acyl-sn-glycerol-3-phosphate acyltransferase converts LPA into phosphatidic acid (PA or 1,2-diacyl-sn-glycerol 3-phosphate) by esterifying an acyl-group to the sn-2 position of the glycerol backbone. PA is then transferred to the inner mitochondrial membrane to continue cardiolipin synthesis. Fourth, magnesium-dependent phosphatidate cytidylyltransferase catalyzes the conversion of PA into CDP-diacylglycerol. Fifth, CDP-diacylglycerol--glycerol-3-phosphate 3-phosphatidyltransferase synthesizes phosphatidylglycerophosphate (PGP). Sixth, phosphatidylglycerophosphatase and protein-tyrosine phosphatase dephosphorylates PGP to form phosphatidylglycerol (PG). Last, cardiolipin synthase catalyzes the synthesis of cardiolipin by transferring a phosphatidyl group from a second CDP-diacylglycerol to PG. It requires a divalent metal cation cofactor.

## References
PMID 16678169, PMID 21173190, PMID 22409430, PMID 16460752, PMID 24549054, PMID 7772607, PMID 14702039, PMID 17974005